Fructose and mannose metabolism in an organism or community that the file does not name
Subsystem of SRR9205809.asm1 (Gibbons-Lab/2021_microbiome_course_data), a genome-scale metabolic model of an organism or community that the file does not name. It holds 6 reactions and 4 genes.
The model file names no subsystems; reactions are grouped by the subsystem or pathway that their identifiers have in BiGG, VMH, KEGG or MetaCyc, so a group may be only a fragment of its pathway.

1. A6PAG
   ATP + D-Galactose → ADP + D-Galactose 6-phosphate + H+  (cytosol)

2. CD6P
   CTP + D-Fructose 6-phosphate → CDP + D-Fructose 1,6-bisphosphate + H+  (cytosol)
   Genes: k141_49_108

3. D Fructose 1 phosphate D glyceraldehyde 3 phosphate lyase (FBA2), EC 4.1.2.13
   D-Fructose 1-phosphate ⇌ Dihydroxyacetone phosphate + D-Glyceraldehyde  (cytosol)
   Genes: k141_48_321

4. ID6P
   D-Fructose 6-phosphate + ITP → D-Fructose 1,6-bisphosphate + H+ + IDP  (cytosol)
   Genes: k141_49_108

5. Mannose 1 phosphate guanylyltransferase (MAN1PT), EC 2.7.7.13
   GTP + H+ + D-Mannose 1-phosphate → GDP-D-mannose + Diphosphate  (cytosol)
   Genes: k141_17_12 or k141_42_1

6. UTP:D-fructose-6-phosphate 1-phosphotransferase EC:2.7.1.11 (r0191)
   D-Fructose 6-phosphate + UTP → D-Fructose 1,6-bisphosphate + H+ + UDP  (cytosol)
   Genes: k141_49_108